Exchange and demand reactions in Bacteroides sp. D1
Subsystem of 556258.0 (lanl/friendlyNets), a genome-scale metabolic model of Bacteroides sp. D1. It holds 69 reactions.

Boundary reactions, extracellular space, both ways: H+; Adenosine; Fumarate; Succinate; Pb; Deoxyuridine; PPi; L-Proline; Na+; Cd2+; Cbl; Inosine; H2O; Cytidine; Cu2+; Thymidine; chromate; NH3; K+; Phosphate; Deoxyadenosine; Zn2+; Uridine; Deoxycytidine; Dulcose; Spermidine; Xylose; Butyro-betaine; Deoxyguanosine; Putrescine; Glucuronate; XAN; Deoxyinosine; D-Galacturonate; Fe2+; L-Lactate; BET; Mn2+; Co2+; Guanosine; ARSENOBETAINE; Cl-; Hg2+; D-Malate; crotonobetaine; Mg; L-Fucose; Sulfate; BIOT; Vitamin B12; Uracil; L-Rhamnose; L-Lysine; Adenine; Calomide; Oxalate; Formate; fe3; O2; CO2.
Boundary reactions, cytosol, leaves the system: S-Adenosyl-4-methylthio-2-oxobutanoate; Biomass; glycogen(n-1).
Boundary reactions, extracellular space, enters the system: Thiamin; GSH; Ca2+; Heme; 1,2-Diacyl-sn-glycerol dioctadecanoyl; L-Cystine.